Pyrimidine metabolism in Mesorhizobium ciceri biovar biserrulae WSM1271
Subsystem of KBase model GCF_000185905.1, a genome-scale metabolic model of Mesorhizobium ciceri biovar biserrulae WSM1271. It holds 47 reactions and 41 genes.
The model file names no subsystems; reactions are grouped by the subsystem or pathway that their identifiers have in BiGG, VMH, KEGG or MetaCyc, so a group may be only a fragment of its pathway.

1. ATP:CMP phosphotransferase, EC 2.7.4.14, 2.7.4.25
   ATP + CMP + H+ ⇌ ADP + CDP  (cytosol)
   Genes: Mesci_0311

2. ATP:CDP phosphotransferase, EC 2.7.4.6
   ATP + CDP ⇌ ADP + CTP  (cytosol)
   Genes: Mesci_4710

3. UTP:ammonia ligase(ADP-forming), EC 6.3.4.2
   ATP + NH3 + UTP ⇌ ADP + Phosphate + CTP + 2 H+  (cytosol)
   Genes: Mesci_3953

4. CTP aminohydrolase, EC 3.5.4.13
   H2O + CTP + H+ → NH3 + UTP  (cytosol)
   Genes: Mesci_5981

5. UTP:L-glutamine amido-ligase (ADP-forming), EC 6.3.4.2
   H2O + ATP + L-Glutamine + UTP → ADP + Phosphate + L-Glutamate + CTP + 2 H+  (cytosol)
   Genes: Mesci_3953

6. 2'-Deoxyuridine 5'-triphosphate:oxydized-thioredoxin 2'-oxidoreductase, EC 1.17.4.2
   CTP + trdrd → H2O + dCTP + trdox  (cytosol)

7. ATP:dCDP phosphotransferase, EC 2.7.4.6
   ATP + dCDP ⇌ ADP + dCTP  (cytosol)
   Genes: Mesci_4710

8. dCTP aminohydrolase, EC 3.5.4.13
   H2O + H+ + dCTP → NH3 + dUTP  (cytosol)
   Genes: Mesci_5981

9. ATP:dUDP phosphotransferase, EC 2.7.4.6
   ATP + dUDP ⇌ ADP + dUTP  (cytosol)
   Genes: Mesci_4710

10. dUTP nucleotidohydrolase, EC 3.6.1.19, 3.6.1.23
   H2O + dUTP → PPi + 2 H+ + dUMP  (cytosol)
   Genes: Mesci_0173

11. ATP:deoxyuridine 5'-phosphotransferase, EC 2.7.1.21
   ATP + Deoxyuridine ⇌ ADP + H+ + dUMP  (cytosol)
   Genes: Mesci_2116

12. 2'-Deoxyuridine 5'-monophosphate phosphohydrolase, EC 3.1.3.5
   H2O + dUMP → Phosphate + Deoxyuridine  (cytosol)
   Genes: Mesci_1888 or (Mesci_1472 and Mesci_3499)

13. deoxyuridine:orthophosphate 2-deoxy-D-ribosyltransferase, EC 2.4.2.1, 2.4.2.23, 2.4.2.3
   Phosphate + Deoxyuridine ⇌ Uracil + deoxyribose-1-phosphate  (cytosol)
   Genes: Mesci_4082 and Mesci_1786

14. uracil hydro-lyase (adding D-ribose 5-phosphate;pseudouridine-5'-phosphate-forming), EC 3.2.-.-, 4.2.1.70
   Uracil + ribose-5-phosphate → H2O + Pseudouridine 5'-phosphate  (cytosol)
   Genes: (Mesci_0605 and Mesci_0018) or (Mesci_2751 and Mesci_1403 and Mesci_3657 and Mesci_4589)

15. UMP:diphosphate phospho-alpha-D-ribosyltransferase, EC 2.4.2.9
   Uracil + PRPP → PPi + H+ + UMP  (cytosol)
   Genes: Mesci_1783

16. Uridine 5'-monophosphate phosphohydrolase, EC 3.1.3.5
   H2O + UMP → Phosphate + Uridine  (cytosol)
   Genes: Mesci_1888

17. ATP:UMP phosphotransferase, EC 2.7.4.14, 2.7.4.22, 2.7.4.4
   ATP + H+ + UMP → ADP + UDP  (cytosol)

18. 5,6-Dihydrouracil:NADP+ oxidoreductase, EC 1.3.1.2
   NADP + Hydrouracil ⇌ NADPH + H+ + Uracil  (cytosol)
   Genes: Mesci_3086

19. thymidine:phosphate deoxy-alpha-D-ribosyltransferase, EC 2.4.2.2, 2.4.2.4
   Phosphate + Thymidine ⇌ Thymine + deoxyribose-1-phosphate  (cytosol)
   Genes: Mesci_1785

20. 5,6-Dihydrothymine:NADP+ oxidoreductase, EC 1.3.1.2
   NADP + Dihydrothymine ⇌ NADPH + H+ + Thymine  (cytosol)
   Genes: Mesci_3086

21. 5,10-Methylenetetrahydrofolate:dUMP C-methyltransferase, EC 2.1.1.45
   5-10-Methylenetetrahydrofolate + dUMP → dTMP + Dihydrofolate  (cytosol)
   Genes: Mesci_3215

22. Thymidylate 5'-phosphohydrolase, EC 3.1.3.35, 3.1.3.5
   H2O + dTMP → Phosphate + Thymidine  (cytosol)
   Genes: Mesci_1888

23. ATP:thymidine 5'-phosphotransferase, EC 2.7.1.21
   ATP + Thymidine ⇌ ADP + H+ + dTMP  (cytosol)
   Genes: Mesci_2116

24. ATP:dTMP phosphotransferase, EC 2.7.4.12, 2.7.4.13, 2.7.4.9
   ATP + H+ + dTMP ⇌ ADP + dTDP  (cytosol)
   Genes: Mesci_3794

25. ATP:dTDP phosphotransferase, EC 2.7.4.6
   ATP + dTDP ⇌ ADP + TTP  (cytosol)
   Genes: Mesci_4710

26. NADPH:oxidized-thioredoxin oxidoreductase, EC 1.6.4.5, 1.8.1.9
   NADPH + H+ + trdox ⇌ NADP + trdrd  (cytosol)
   Genes: Mesci_4100 and Mesci_6155 and Mesci_0156 and Mesci_2243

27. ATP:UDP phosphotransferase, EC 2.7.4.6
   ATP + UDP ⇌ ADP + UTP  (cytosol)
   Genes: Mesci_4710

28. ATP:dCMP phosphotransferase, EC 2.7.4.14, 2.7.4.25
   ATP + H+ + dCMP ⇌ ADP + dCDP  (cytosol)
   Genes: Mesci_0311

29. 2'-Deoxycytidine 5'-monophosphate phosphohydrolase, EC 3.1.3.-, 3.1.3.5
   H2O + dCMP → Phosphate + Deoxycytidine  (cytosol)
   Genes: Mesci_1888

30. Deoxycytidine aminohydrolase, EC 3.5.4.14, 3.5.4.5
   H2O + H+ + Deoxycytidine → NH3 + Deoxyuridine  (cytosol)
   Genes: Mesci_1787

31. Cytosine aminohydrolase, EC 3.5.4.1
   H2O + H+ + Cytosine → NH3 + Uracil  (cytosol)
   Genes: Mesci_0163 and Mesci_3325

32. Orotidine-5'-phosphate:diphosphate phospho-alpha-D-ribosyl-transferase, EC 2.4.2.10
   PRPP + Orotate → PPi + H+ + Orotidylic acid  (cytosol)
   Genes: Mesci_4826

33. orotidine-5'-phosphate carboxy-lyase (UMP-forming), EC 4.1.1.23
   H+ + Orotidylic acid → CO2 + UMP  (cytosol)
   Genes: Mesci_0725

34. (S)-Dihydroorotate amidohydrolase, EC 3.5.2.3
   H2O + S-Dihydroorotate ⇌ H+ + N-Carbamoyl-L-aspartate  (cytosol)
   Genes: Mesci_4016 and Mesci_4804

35. 2',3'-Cyclic CMP 3'-nucleotidohydrolase, EC 3.1.4.16
   H2O + 2',3'-Cyclic CMP → H+ + 3'-CMP  (cytosol)
   Genes: Mesci_3683

36. Cytidine-5'-monophosphate phosphohydrolase, EC 3.1.3.5, 3.1.3.91
   H2O + CMP → Phosphate + Cytidine  (cytosol)
   Genes: Mesci_1888

37. ITP:cytidine 5'-phosphotransferase, EC 2.7.1.48
   ITP + Cytidine ⇌ CMP + H+ + IDP  (cytosol)
   Genes: Mesci_0311

38. Cytidine aminohydrolase, EC 3.5.4.5
   H2O + H+ + Cytidine → NH3 + Uridine  (cytosol)
   Genes: Mesci_1787

39. 2',3'-Cyclic UMP 3'-nucleotidohydrolase, EC 3.1.4.16
   H2O + 2',3'-Cyclic UMP → H+ + 3'-UMP  (cytosol)
   Genes: Mesci_3683

40. 5-Methylcytosine aminohydrolase, EC 3.5.4.1
   H2O + H+ + 5-Methylcytosine → NH3 + Thymine  (cytosol)
   Genes: Mesci_0163 and Mesci_3325

41. P1,P4-bis(5'-uridyl)-tetraphosphate uridylohydrolase, EC 3.6.1.17
   H2O + UppppU → UTP + H+ + UMP  (cytosol)
   Genes: Mesci_4245 and Mesci_3992

42. hydrogen-carbonate:L-glutamine amido-ligase (ADP-forming, carbamate-phosphorylating), EC 6.3.5.5
   H2O + 2 ATP + L-Glutamine + H2CO3 → 2 ADP + Phosphate + L-Glutamate + 2 H+ + Carbamoylphosphate  (cytosol)
   Genes: Mesci_2276 and Mesci_2292

43. Carbamoyl-phosphate:L-aspartate carbamoyltransferase, EC 2.1.3.2
   L-Aspartate + Carbamoylphosphate → Phosphate + H+ + N-Carbamoyl-L-aspartate  (cytosol)
   Genes: Mesci_4015

44. 5,6-Dihydrouracil amidohydrolase, EC 3.5.2.2
   H2O + Hydrouracil → H+ + 3-Ureidopropanoate  (cytosol)
   Genes: Mesci_3102

45. N-Carbamoyl-beta-alanine amidohydrolase, EC 3.5.1.6
   H2O + 2 H+ + 3-Ureidopropanoate → CO2 + NH3 + beta-Alanine  (cytosol)
   Genes: Mesci_3101

46. 5,6-Dihydrothymine amidohydrolase, EC 3.5.2.2
   H2O + Dihydrothymine → H+ + 3-Ureidoisobutyrate  (cytosol)
   Genes: Mesci_3102

47. 3-Ureidoisobutyrate amidohydrolase, EC 3.5.1.6
   H2O + 2 H+ + 3-Ureidoisobutyrate → CO2 + NH3 + 3-Aminoisobutanoate  (cytosol)
   Genes: Mesci_3101

Genes: Mesci_0311, Mesci_4710, Mesci_3101, Mesci_1888, Mesci_0725, Mesci_0163, Mesci_3325, Mesci_4826, Mesci_4016, Mesci_4804, Mesci_3683, Mesci_1785, Mesci_2116, Mesci_0605, Mesci_0018, Mesci_2751, Mesci_1403, Mesci_3657, Mesci_4589, Mesci_1783, Mesci_3953, Mesci_4015, Mesci_4245, Mesci_3992, Mesci_5981, Mesci_2276, Mesci_2292, Mesci_1787, Mesci_3102, Mesci_3086, Mesci_1472, Mesci_3499, Mesci_4082, Mesci_1786, Mesci_0173, Mesci_3794, Mesci_4100, Mesci_6155, Mesci_0156, Mesci_2243, Mesci_3215